Glycine, serine and threonine metabolism in Pseudoalteromonas spongiae UST010723-006
Subsystem of KBase model GCF_000238255.3, a genome-scale metabolic model of Pseudoalteromonas spongiae UST010723-006. It holds 24 reactions and 28 genes.
The model file names no subsystems; reactions are grouped by the subsystem or pathway that their identifiers have in BiGG, VMH, KEGG or MetaCyc, so a group may be only a fragment of its pathway.

reaction | equation | compartment | EC | gene rule | PMID
rxn00337_c0: ATP:L-aspartate 4-phosphotransferase | ATP + L-Aspartate <-> ADP + 4-Phospho-L-aspartate | cytosol | 2.7.2.4 | PSPO_RS08315 and PSPO_RS09970 and PSPO_RS03530 and PSPO_RS12620 | -
rxn01643_c0: L-Aspartate-4-semialdehyde:NADP+ oxidoreductase (phosphorylating) | NADPH + H+ + 4-Phospho-L-aspartate -> NADP + Phosphate + L-Aspartate4-semialdehyde | cytosol | 1.2.1.11 | PSPO_RS09635 and PSPO_RS17795 | -
rxn01301_c0: L-Homoserine:NAD+ oxidoreductase | NAD + L-Homoserine <-> NADH + H+ + L-Aspartate4-semialdehyde | cytosol | 1.1.1.3 | PSPO_RS03530 and PSPO_RS12620 | -
rxn01302_c0: L-Homoserine:NADP+ oxidoreductase | NADP + L-Homoserine <-> NADPH + H+ + L-Aspartate4-semialdehyde | cytosol | 1.1.1.3 | PSPO_RS03530 and PSPO_RS12620 | -
rxn01300_c0: ATP:L-homoserine O-phosphotransferase | ATP + L-Homoserine <-> ADP + H+ + O-Phospho-L-homoserine | cytosol | 2.7.1.39 | PSPO_RS03535 | -
rxn01069_c0: O-phospho-L-homoserine phosphate-lyase (adding water;L-threonine-forming) | H2O + O-Phospho-L-homoserine -> Phosphate + L-Threonine | cytosol | 4.2.3.1, 4.2.99.2 | PSPO_RS03540 | -
rxn00737_c0: L-threonine ammonia-lyase (2-oxobutanoate-forming) | L-Threonine -> NH3 + 2-Oxobutyrate | cytosol | 4.3.1.19 | PSPO_RS12865 | -
rxn01068_c0: L-Threonine:NAD+ oxidoreductase | NAD + L-Threonine <-> NADH + H+ + L-2-Amino-acetoacetate | cytosol | 1.1.1.103 | PSPO_RS03340 | -
rxn00274_c0: Acetyl-CoA:glycine C-acetyltransferase | Acetyl-CoA + Glycine <-> CoA + L-2-Amino-acetoacetate | cytosol | 2.3.1.29 | PSPO_RS03335 | -
rxn00541_c0: L-threonine acetaldehyde-lyase (glycine-forming) | L-Threonine <-> Glycine + Acetaldehyde | cytosol | 4.1.2.5 | PSPO_RS15435 | -
rxn00692_c0: 5,10-Methylenetetrahydrofolate:glycine hydroxymethyltransferase | H2O + Glycine + 5-10-Methylenetetrahydrofolate <-> L-Serine + Tetrahydrofolate | cytosol | 2.1.2.1 | PSPO_RS10325 | -
rxn00165_c0: L-serine ammonia-lyase | L-Serine -> NH3 + Pyruvate | cytosol | 4.2.1.13, 4.3.1.17, 4.3.1.19 | PSPO_RS05865 and PSPO_RS17170 | -
rxn01964_c0: L-serine hydro-lyase [adding 1-C-(indol-3-yl)glycerol 3-phosphate; L-tryptophan and glyceraldehyde-3-phosphate-forming] | L-Serine + Indoleglycerol phosphate -> H2O + L-Tryptophan + Glyceraldehyde3-phosphate | cytosol | 4.2.1.20 | PSPO_RS06000 and PSPO_RS05995 | -
rxn06600_c0: S-aminomethyldihydrolipoylprotein:(6S)-tetrahydrofolate aminomethyltransferase (ammonia-forming) | Tetrahydrofolate + S-Aminomethyldihydrolipoylprotein -> NH3 + 5-10-Methylenetetrahydrofolate + Dihydrolipolprotein | cytosol | 2.1.2.10 | PSPO_RS20350 and PSPO_RS20355 | -
rxn06493_c0: dihydrolipoylprotein:NAD+ oxidoreductase | NAD + Dihydrolipolprotein <-> NADH + H+ + Lipoylprotein | cytosol | 1.8.1.4 | (PSPO_RS20350 and PSPO_RS20345) or PSPO_RS20350 | -
rxn06377_c0: glycine:lipoylprotein oxidoreductase (decarboxylating and acceptor-aminomethylating) | Glycine + H+ + Lipoylprotein -> CO2 + S-Aminomethyldihydrolipoylprotein | cytosol | 1.4.4.2 | PSPO_RS20345 | -
rxn00269_c0: glycine:oxygen oxidoreductase (deaminating) | H2O + O2 + Glycine -> NH3 + H2O2 + Glyoxalate | cytosol | 1.4.3.19, 1.4.3.2, 1.4.3.3 | PSPO_RS02085 | -
rxn00420_c0: O-phospho-L-serine phosphohydrolase | H2O + phosphoserine -> Phosphate + L-Serine | cytosol | 3.1.3.3 | PSPO_RS11015 | -
rxn10770_c0: choline dehydrogenase | NAD + Choline <-> NADH + H+ + Betaine aldehyde | cytosol | 1.1.1.1 | PSPO_RS16775 | -
rxn01867_c0: p-cumic alcohol:NAD+ oxidoreductase | H2O + NAD + Betaine aldehyde -> NADH + 2 H+ + BET | cytosol | 1.2.1.8 | PSPO_RS16780 | -
rxn01868_c0: p-Cumic alcohol:NADP+ oxidoreductase | H2O + NADP + Betaine aldehyde -> NADPH + 2 H+ + BET | cytosol | 1.2.1.8 | PSPO_RS16780 | -
rxn02914_c0: 3-Phosphoserine:2-oxoglutarate aminotransferase | 2-Oxoglutarate + phosphoserine <-> L-Glutamate + 3-Phosphonooxypyruvate | cytosol | 2.6.1.52 | PSPO_RS07325 | -
rxn01101_c0: 3-Phospho-D-glycerate:NAD+ 2-oxidoreductase | NAD + 3-Phosphoglycerate <-> NADH + H+ + 3-Phosphonooxypyruvate | cytosol | 1.1.1.95 | PSPO_RS11000 and PSPO_RS04285 and PSPO_RS03030 | -
rxn01102_c0: ATP:(R)-glycerate 3-phosphotransferase | ATP + Glycerate -> ADP + H+ + 3-Phosphoglycerate | cytosol | 2.7.1.31 | - | -